KBase model GCF_000063505.1: Carbon fixation in photosynthetic organisms
Organism: Synechococcus sp. WH 7803
6 reactions and 8 genes.
The model file names no subsystems; reactions are grouped by the subsystem or pathway that their identifiers have in BiGG, VMH, KEGG or MetaCyc, so a group may be only a fragment of its pathway.

- ATP + D-Ribulose5-phosphate ⇌ ADP + H+ + D-Ribulose 1,5-bisphosphate in the cytosol. ATP:D-ribulose-5-phosphate 1-phosphotransferase (EC 2.7.1.19), encoded by SYNWH7803_RS05680.
- H2O + CO2 + D-Ribulose 1,5-bisphosphate ⇌ 2 H+ + 2 3-Phosphoglycerate in the cytosol. 3-phospho-D-glycerate carboxy-lyase (dimerizing; D-ribulose-1,5-bisphosphate-forming) (EC 4.1.1.39), encoded by SYNWH7803_RS03425 or SYNWH7803_RS03430.
- Sedoheptulose 1,7-bisphosphate ⇌ Glycerone-phosphate + D-Erythrose4-phosphate in the cytosol. Sedoheptulose 1,7-bisphosphate D-glyceraldehyde-3-phosphate-lyase (EC 4.1.2.-, 4.1.2.13), encoded by SYNWH7803_RS05650 or SYNWH7803_RS10605.
- D-fructose-6-phosphate + Glyceraldehyde3-phosphate ⇌ D-Xylulose5-phosphate + D-Erythrose4-phosphate in the cytosol. D-Fructose 6-phosphate:D-glyceraldehyde-3-phosphate glycolaldehyde transferase (EC 2.2.1.1), encoded by SYNWH7803_RS00940.
- H2O + Sedoheptulose 1,7-bisphosphate → Phosphate + Sedoheptulose7-phosphate in the cytosol. Sedoheptulose 1,7-bisphosphate 1-phosphohydrolase (EC 3.1.3.11, 3.1.3.37), encoded by SYNWH7803_RS06405.
- Phosphate + D-fructose-6-phosphate → H2O + Acetylphosphate + D-Erythrose4-phosphate in the cytosol. D-fructose-6-phosphate D-erythrose-4-phosphate-lyase (adding phosphate; acetyl-phosphate-forming) (EC 4.1.2.22), encoded by SYNWH7803_RS01015.